SRR9274882.asm1 (Gibbons-Lab/2021_microbiome_course_data): PEP-dependent transporter
Organism: an organism or community that the file does not name
3 reactions and 2 genes.
The model file names no subsystems; reactions are grouped by the subsystem or pathway that their identifiers have in BiGG, VMH, KEGG or MetaCyc, so a group may be only a fragment of its pathway.

reaction | equation | compartment | EC | gene rule | PMID
FUCpts | L-fuculose [extracellular space] + Phosphoenolpyruvate [cytosol] -> L-Fuculose 1-phosphate [cytosol] + Pyruvate [cytosol] | several | - | - | -
GLCADpts | Alpha D-glucose [extracellular space] + Phosphoenolpyruvate [cytosol] -> Alpha-D-glucose 6 phosphate [cytosol] + Pyruvate [cytosol] | several | - | k141_93_217 | -
D-sorbitol transport via PEP:Pyr PTS | Phosphoenolpyruvate [cytosol] + D-Sorbitol [extracellular space] -> Pyruvate [cytosol] + D-Sorbitol 6-phosphate [cytosol] | several | - | k141_93_16 | -

Genes: k141_93_217, k141_93_16